Pentose phosphate pathway in Bartonella bacilliformis (strain ATCC 35685 / KC583)
Subsystem of Path2Models BMID000000140316, a genome-scale metabolic model of Bartonella bacilliformis (strain ATCC 35685 / KC583). It holds 13 reactions and 17 genes.
The model assigns no subsystems; reactions are grouped by the KEGG pathway of their KEGG reaction, so a group may be only a fragment of its pathway. Arrows are two-way because the pipeline did not curate directions.

1. D-fructose-1,6-bisphosphate D-glyceraldehyde-3-phosphate-lyase (glycerone-phosphate-forming), EC 4.1.2.13
   D-fructofuranose 1,6-bisphosphate(4-) <-> D-glyceraldehyde 3-phosphate + glycerone phosphate  (intracellular)
   Genes: BARBAKC583_RS00695 [BARBAKC583_0141] or MetaCyc_GHRY_141_MONOMER
   KEGG R01068, R01070

2. Sedoheptulose-7-phosphate:D-glyceraldehyde-3-phosphate glycolaldehyde transferase, EC 2.2.1.1
   sedoheptulose 7-phosphate(2-) + D-glyceraldehyde 3-phosphate <-> D-xylulose 5-phosphate(2-) + D-ribose 5-phosphate  (intracellular)
   Genes: tkt [BARBAKC583_0137] or MetaCyc_GHRY_137_MONOMER
   KEGG R01641

3. ATP:D-ribose-5-phosphate diphosphotransferase, EC 2.7.6.1
   H(+) + AMP + 5-phosphoribosyl diphosphate <-> ATP + D-ribose 5-phosphate  (intracellular)
   Genes: BARBAKC583_RS04820 [BARBAKC583_0998] or MetaCyc_GHRY_999_MONOMER
   KEGG R01049

4. D-ribose-5-phosphate aldose-ketose-isomerase, EC 5.3.1.20, 5.3.1.6
   D-ribulose 5-phosphate(2-) <-> D-ribose 5-phosphate  (intracellular)
   Genes: rpiA [BARBAKC583_0602] or MetaCyc_GHRY_602_MONOMER
   KEGG R01056

5. D-Ribose 1,5-phosphomutase, EC 5.4.2.2, 5.4.2.7
   alpha-D-ribose 1-phosphate(2-) <-> D-ribose 5-phosphate  (intracellular)
   Genes: BARBAKC583_RS05750 [BARBAKC583_1175]
   KEGG R01057

6. D-Ribulose-5-phosphate 3-epimerase, EC 5.1.3.1
   D-xylulose 5-phosphate(2-) <-> D-ribulose 5-phosphate(2-)  (intracellular)
   Genes: rpe [BARBAKC583_0856] or MetaCyc_GHRY_857_MONOMER
   KEGG R01529

7. D-Fructose 6-phosphate:D-glyceraldehyde-3-phosphate glycolaldehyde transferase, EC 2.2.1.1
   D-xylulose 5-phosphate(2-) + D-erythrose 4-phosphate(2-) <-> D-glyceraldehyde 3-phosphate + beta-D-fructofuranose 6-phosphate(2-)  (intracellular)
   Genes: tkt [BARBAKC583_0137] or MetaCyc_GHRY_137_MONOMER
   KEGG R01067, R01830

8. sedoheptulose-7-phosphate:D-glyceraldehyde-3-phosphate glyceronetransferase, EC 2.2.1.2
   D-erythrose 4-phosphate(2-) + beta-D-fructofuranose 6-phosphate(2-) <-> sedoheptulose 7-phosphate(2-) + D-glyceraldehyde 3-phosphate  (intracellular)
   Genes: fsa [BARBAKC583_0106] or MetaCyc_GHRY_106_MONOMER
   KEGG R01827, R08575

9. D-Fructose-1,6-bisphosphate 1-phosphohydrolase, EC 3.1.3.11
   H2O + D-fructofuranose 1,6-bisphosphate(4-) <-> beta-D-fructofuranose 6-phosphate(2-) + phosphate  (intracellular)
   Genes: glpX [BARBAKC583_0746] or MetaCyc_GHRY_746_MONOMER
   KEGG R00762, R04780

10. alpha-D-Glucose 6-phosphate ketol-isomerase, EC 5.3.1.9
   beta-D-fructofuranose 6-phosphate(2-) <-> alpha-D-glucose 6-phosphate(2-)  (intracellular)
   Genes: pgi [BARBAKC583_0307] or MetaCyc_GHRY_307_MONOMER
   KEGG R02740

11. alpha-D-Glucose 6-phosphate ketol-isomerase, EC 5.1.3.15, 5.3.1.9
   alpha-D-glucose 6-phosphate(2-) <-> beta-D-glucose 6-phosphate(2-)  (intracellular)
   Genes: pgi [BARBAKC583_0307]
   KEGG R02739

12. ATP:D-fructose-6-phosphate 1-phosphotransferase, EC 2.7.1.11
   H(+) + D-fructofuranose 1,6-bisphosphate(4-) + ADP <-> ATP + beta-D-fructofuranose 6-phosphate(2-)  (intracellular)
   Genes: glpX [BARBAKC583_0746]
   KEGG R00756, R04779

13. ADP:D-fructose-6-phosphate 1-phosphotransferase, EC 2.7.1.146
   H(+) + AMP + D-fructofuranose 1,6-bisphosphate(4-) <-> ADP + beta-D-fructofuranose 6-phosphate(2-)  (intracellular)
   Genes: glpX [BARBAKC583_0746]
   KEGG R05805, R09084